# Arginine biosynthesis - Sinorhizobium meliloti AK83
KEGG pathway smk00220
Organism: Sinorhizobium meliloti AK83 (Prokaryotes > Bacteria > Alphaproteobacteria > Sinorhizobium)
Genes are placed on KEGG's reference pathway by orthology. The organism may not use every step.
Class: Metabolism > Amino acid metabolism

[Ornithine biosynthesis, glutamate => ornithine (module M00028, complete in this genome)]
(1) L-Glutamate => N-Acetyl-L-glutamate. Acetyl-CoA + L-Glutamate <=> CoA + N-Acetyl-L-glutamate (R00259, EC 2.3.1.1). Catalysed by glutamate N-acetyltransferase / amino-acid N-acetyltransferase: Sinme_2680.
(2) N-Acetyl-L-glutamate => N-Acetyl-L-glutamate 5-phosphate. ATP + N-Acetyl-L-glutamate <=> ADP + N-Acetyl-L-glutamate 5-phosphate (R02649, EC 2.7.2.8). Catalysed by acetylglutamate kinase: Sinme_0071.
(3) N-Acetyl-L-glutamate 5-phosphate => N-Acetyl-L-glutamate 5-semialdehyde. N-Acetyl-L-glutamate 5-semialdehyde + Orthophosphate + NADP+ <=> N-Acetyl-L-glutamate 5-phosphate + NADPH + H+ (R03443, EC 1.2.1.38). Catalysed by N-acetyl-gamma-glutamyl-phosphate reductase: Sinme_1038.
(4) N-Acetyl-L-glutamate 5-semialdehyde => N-Acetylornithine. N-Acetylornithine + 2-Oxoglutarate <=> N-Acetyl-L-glutamate 5-semialdehyde + L-Glutamate (R02283, EC 2.6.1.11). Catalysed by acetylornithine/N-succinyldiaminopimelate aminotransferase: Sinme_0161.
(5) N-Acetylornithine => L-Ornithine. N-Acetylornithine + H2O <=> Acetate + L-Ornithine (R00669, EC 3.5.1.16). Catalysed by acetylornithine deacetylase: Sinme_6219. Alternatively: N-Acetylornithine + L-Glutamate <=> L-Ornithine + N-Acetyl-L-glutamate (R02282, EC 2.3.1.35). Catalysed by glutamate N-acetyltransferase / amino-acid N-acetyltransferase: Sinme_2680.

[Arginine biosynthesis, ornithine => arginine (module M00844, complete in this genome)]
(1) Carbamoyl phosphate + L-Ornithine => L-Citrulline. Carbamoyl phosphate + L-Ornithine <=> Orthophosphate + L-Citrulline (R01398, EC 2.1.3.3). Catalysed by ornithine carbamoyltransferase: Sinme_0162.
(2) L-Citrulline + L-Aspartate => N-(L-Arginino)succinate. ATP + L-Citrulline + L-Aspartate <=> AMP + Diphosphate + N-(L-Arginino)succinate (R01954, EC 6.3.4.5). Catalysed by argininosuccinate synthase: Sinme_3206.
(3) N-(L-Arginino)succinate => L-Arginine + Fumarate. N-(L-Arginino)succinate <=> Fumarate + L-Arginine (R01086, EC 4.3.2.1). Catalysed by argininosuccinate lyase: Sinme_2702, Sinme_5023.

[Ornithine-ammonia cycle (module M00978, partly present)]
(1) Ammonia => L-Glutamine. ATP + L-Glutamate + Ammonia <=> ADP + Orthophosphate + L-Glutamine (R00253, EC 6.3.1.2). Catalysed by glutamine synthetase: Sinme_0399, Sinme_1542, Sinme_2193, Sinme_2556, Sinme_2630, Sinme_3421, Sinme_4297, Sinme_6715, Sinme_6734.
(2) L-Glutamine => Carbamoyl phosphate. 2 ATP + L-Glutamine + HCO3- + H2O <=> 2 ADP + Orthophosphate + L-Glutamate + Carbamoyl phosphate (R00575, EC 6.3.5.5). Catalysed by carbamoyl-phosphate synthase large subunit: Sinme_1471, Sinme_4969; carbamoyl-phosphate synthase small subunit: Sinme_2366.
(3) Carbamoyl phosphate => L-Citrulline. Reaction R01398 (Sinme_0162), as in step 1 of module M00844.
(4) L-Citrulline => N-(L-Arginino)succinate. Reaction R01954 (Sinme_3206), as in step 2 of module M00844.
(5) N-(L-Arginino)succinate => L-Arginine. Reaction R01086 (Sinme_2702, Sinme_5023), as in step 3 of module M00844.
(6) L-Arginine => CO2 + Ammonia. Reaction R13308. No gene is listed for this step.

[Further reactions]
  N-Acetyl-L-citrulline => L-Citrulline. N-Acetyl-L-citrulline + H2O <=> Acetate + L-Citrulline (R09107, EC 3.5.1.16). Catalysed by acetylornithine deacetylase: Sinme_6219.
  L-Arginine => L-Ornithine + Urea. L-Arginine + H2O <=> L-Ornithine + Urea (R00551, EC 3.5.3.1). Catalysed by arginase: Sinme_3056, Sinme_6138.
  L-Glutamate <=> Ammonia. L-Glutamate + NAD+ + H2O <=> 2-Oxoglutarate + Ammonia + NADH + H+ (R00243, EC 1.4.1.2). Catalysed by glutamate dehydrogenase: Sinme_3311.
  L-Glutamate <=> Ammonia. L-Glutamate + NADP+ + H2O <=> 2-Oxoglutarate + Ammonia + NADPH + H+ (R00248, EC 1.4.1.4). Catalysed by glutamate dehydrogenase (NADP+): Sinme_5372, Sinme_6418, Sinme_6487.
  L-Arginine <=> L-Citrulline. L-Arginine + H2O <=> L-Citrulline + Ammonia (R00552, EC 3.5.3.6). Catalysed by arginine deiminase: Sinme_6104.
  L-Glutamine => Ammonia. L-Glutamine + H2O <=> L-Glutamate + Ammonia (R00256, EC 3.5.1.2, 6.3.5.5). Catalysed by glutaminase: Sinme_1691; carbamoyl-phosphate synthase large subunit: Sinme_1471, Sinme_4969; carbamoyl-phosphate synthase small subunit: Sinme_2366; phosphoribosylformylglycinamidine synthase subunit PurQ / glutaminase: Sinme_1678.
  Urea => Ammonia + HCO3-. Urea + 2 H2O <=> HCO3- + 2 Ammonia (R13420, EC 3.5.1.5). Catalysed by urease subunit alpha: Sinme_2519; urease subunit beta: Sinme_2522; urease subunit gamma: Sinme_2524.
  2-Oxoglutarate => L-Glutamate. L-Aspartate + 2-Oxoglutarate <=> Oxaloacetate + L-Glutamate (R00355, EC 2.6.1.1). Catalysed by aspartate aminotransferase: Sinme_2370, Sinme_3283, Sinme_5759, Sinme_6917.

[Modules complete in this genome]
  Ornithine biosynthesis, glutamate => ornithine (M00028)
  Arginine biosynthesis, ornithine => arginine (M00844)
